A KEGG organism pathway
Organism: Escherichia coli K-12 MG1655 (Prokaryotes > Bacteria > Enterobacteria > Escherichia)

[Reaction sequence 1]
(1) Phenylacetic acid => Phenylacetyl-CoA. ATP + Phenylacetic acid + CoA <=> AMP + Diphosphate + Phenylacetyl-CoA (R02539, EC 6.2.1.30). Catalysed by phenylacetate-CoA ligase: paaK (b1398).
(2) Phenylacetyl-CoA => 2-(1,2-Epoxy-1,2-dihydrophenyl)acetyl-CoA. Phenylacetyl-CoA + Oxygen + NADPH + H+ <=> 2-(1,2-Epoxy-1,2-dihydrophenyl)acetyl-CoA + H2O + NADP+ (R09838, EC 1.14.13.149). Catalysed by ring-1,2-phenylacetyl-CoA epoxidase subunit PaaA: paaA (b1388); ring-1,2-phenylacetyl-CoA epoxidase subunit PaaB: paaB (b1389); ring-1,2-phenylacetyl-CoA epoxidase subunit PaaC: paaC (b1390); ring-1,2-phenylacetyl-CoA epoxidase subunit PaaD: paaD (b1391); ring-1,2-phenylacetyl-CoA epoxidase subunit PaaE: paaE (b1392).
(3) 2-(1,2-Epoxy-1,2-dihydrophenyl)acetyl-CoA <=> 2-Oxepin-2(3H)-ylideneacetyl-CoA (R09837, EC 5.3.3.18). Catalysed by 2-(1,2-epoxy-1,2-dihydrophenyl)acetyl-CoA isomerase: paaG (b1394).
(4) 2-Oxepin-2(3H)-ylideneacetyl-CoA => 3-Oxo-5,6-dehydrosuberyl-CoA semialdehyde. 2-Oxepin-2(3H)-ylideneacetyl-CoA + H2O <=> 3-Oxo-5,6-dehydrosuberyl-CoA semialdehyde (R09836, EC 3.3.2.12). Catalysed by oxepin-CoA hydrolase / 3-oxo-5,6-dehydrosuberyl-CoA semialdehyde dehydrogenase: paaZ (b1387).
(5) 3-Oxo-5,6-dehydrosuberyl-CoA semialdehyde => 3-Oxo-5,6-dehydrosuberyl-CoA. 3-Oxo-5,6-dehydrosuberyl-CoA semialdehyde + NADP+ + H2O <=> 3-Oxo-5,6-dehydrosuberyl-CoA + NADPH + H+ (R09820, EC 1.2.1.91). Catalysed by oxepin-CoA hydrolase / 3-oxo-5,6-dehydrosuberyl-CoA semialdehyde dehydrogenase: paaZ.
(6) 3-Oxo-5,6-dehydrosuberyl-CoA => 5-Carboxy-2-pentenoyl-CoA. 3-Oxo-5,6-dehydrosuberyl-CoA + CoA <=> 5-Carboxy-2-pentenoyl-CoA + Acetyl-CoA (R09839, EC 2.3.1.223). Catalysed by 3-oxo-5,6-didehydrosuberyl-CoA/3-oxoadipyl-CoA thiolase: paaJ (b1397); 2-(1,2-epoxy-1,2-dihydrophenyl)acetyl-CoA isomerase: paaG.
(7) 5-Carboxy-2-pentenoyl-CoA => (3S)-3-Hydroxyadipyl-CoA. 5-Carboxy-2-pentenoyl-CoA + H2O <=> (3S)-3-Hydroxyadipyl-CoA (R06942, EC 4.2.1.17). Catalysed by enoyl-CoA hydratase: paaF (b1393).
(8) (3S)-3-Hydroxyadipyl-CoA => 3-Oxoadipyl-CoA. (3S)-3-Hydroxyadipyl-CoA + NAD+ <=> 3-Oxoadipyl-CoA + NADH + H+ (R06941, EC 1.1.1.157). Catalysed by 3-hydroxybutyryl-CoA dehydrogenase: paaH (b1395).
(9) 3-Oxoadipyl-CoA => Succinyl-CoA. Succinyl-CoA + Acetyl-CoA <=> CoA + 3-Oxoadipyl-CoA (R00829, EC 2.3.1.174). Catalysed by 3-oxo-5,6-didehydrosuberyl-CoA/3-oxoadipyl-CoA thiolase: paaJ.

[Reaction sequence 2 (genes listed for only part of it)]
(1) trans-Cinnamate => cis-3-(3-Carboxyethenyl)-3,5-cyclohexadiene-1,2-diol. trans-Cinnamate + Oxygen + NADH + H+ <=> cis-3-(3-Carboxyethenyl)-3,5-cyclohexadiene-1,2-diol + NAD+ (R06783, EC 1.14.12.19). Catalysed by 3-phenylpropionate/trans-cinnamate dioxygenase ferredoxin reductase component: hcaD (b2542); 3-phenylpropionate/trans-cinnamate dioxygenase subunit alpha: hcaE (b2538); 3-phenylpropionate/trans-cinnamate dioxygenase subunit beta: hcaF (b2539); 3-phenylpropionate/trans-cinnamate dioxygenase ferredoxin component: hcaC (b2540).
(2) cis-3-(3-Carboxyethenyl)-3,5-cyclohexadiene-1,2-diol => trans-2,3-Dihydroxycinnamate. cis-3-(3-Carboxyethenyl)-3,5-cyclohexadiene-1,2-diol + NAD+ <=> trans-2,3-Dihydroxycinnamate + NADH + H+ (R06785, EC 1.3.1.87). Catalysed by 2,3-dihydroxy-2,3-dihydrophenylpropionate dehydrogenase: hcaB (b2541).
(3) From the substrate of step 1: trans-Cinnamate => trans-3-Hydroxycinnamate. Reaction R06781. No gene is listed for this step.
(4) trans-3-Hydroxycinnamate => trans-2,3-Dihydroxycinnamate. trans-3-Hydroxycinnamate + Oxygen + NADH + H+ <=> trans-2,3-Dihydroxycinnamate + H2O + NAD+ (R06787, EC 1.14.13.127). Catalysed by 3-(3-hydroxy-phenyl)propionate hydroxylase: mhpA (b0347).
(5) trans-2,3-Dihydroxycinnamate => 2-Hydroxy-6-ketononatrienedioate. trans-2,3-Dihydroxycinnamate + Oxygen <=> 2-Hydroxy-6-ketononatrienedioate (R06788, EC 1.13.11.16). Catalysed by 2,3-dihydroxyphenylpropionate 1,2-dioxygenase: mhpB (b0348).
(6) 2-Hydroxy-6-ketononatrienedioate => 2-Hydroxy-2,4-pentadienoate. 2-Hydroxy-6-ketononatrienedioate + H2O <=> 2-Hydroxy-2,4-pentadienoate + Fumarate (R06789, EC 3.7.1.14). Catalysed by 2-hydroxy-6-oxonona-2,4-dienedioate hydrolase: mhpC (b0349).
(7) 2-Hydroxy-2,4-pentadienoate => 4-Hydroxy-2-oxopentanoate. 2-Hydroxy-2,4-pentadienoate + H2O <=> 4-Hydroxy-2-oxopentanoate (R02601, EC 4.2.1.80). Catalysed by 2-keto-4-pentenoate hydratase: mhpD (b0350).
(8) 4-Hydroxy-2-oxopentanoate => Acetaldehyde. Acetaldehyde + Pyruvate <=> 4-Hydroxy-2-oxopentanoate (R00750, EC 4.1.3.39). Catalysed by 4-hydroxy 2-oxovalerate aldolase: mhpE (b0352).
(9) Acetaldehyde <=> Acetyl-CoA. Acetaldehyde + CoA + NAD+ <=> Acetyl-CoA + NADH + H+ (R00228, EC 1.2.1.10). Catalysed by acetaldehyde dehydrogenase: mhpF (b0351).

[Further reactions]
- 3-(2,3-Dihydroxyphenyl)propanoate => 2-Hydroxy-6-oxonona-2,4-diene-1,9-dioate. 3-(2,3-Dihydroxyphenyl)propanoate + Oxygen <=> 2-Hydroxy-6-oxonona-2,4-diene-1,9-dioate (R04376, EC 1.13.11.16). Catalysed by 2,3-dihydroxyphenylpropionate 1,2-dioxygenase: mhpB.
- 2-Hydroxy-6-oxonona-2,4-diene-1,9-dioate => Succinate + 2-Hydroxy-2,4-pentadienoate. 2-Hydroxy-2,4-pentadienoate + Succinate <=> 2-Hydroxy-6-oxonona-2,4-diene-1,9-dioate + H2O (R02603, EC 3.7.1.14). Catalysed by 2-hydroxy-6-oxonona-2,4-dienedioate hydrolase: mhpC.
- 3-(3-Hydroxyphenyl)propanoic acid => 3-(2,3-Dihydroxyphenyl)propanoate. 3-(3-Hydroxyphenyl)propanoic acid + Oxygen + NADH + H+ <=> 3-(2,3-Dihydroxyphenyl)propanoate + H2O + NAD+ (R06786, EC 1.14.13.127). Catalysed by 3-(3-hydroxy-phenyl)propionate hydroxylase: mhpA.
- Phenylpropanoate => cis-3-(Carboxy-ethyl)-3,5-cyclo-hexadiene-1,2-diol. Phenylpropanoate + Oxygen + NADH + H+ <=> cis-3-(Carboxy-ethyl)-3,5-cyclo-hexadiene-1,2-diol + NAD+ (R06782, EC 1.14.12.19). Catalysed by 3-phenylpropionate/trans-cinnamate dioxygenase ferredoxin reductase component: hcaD; 3-phenylpropionate/trans-cinnamate dioxygenase subunit alpha: hcaE; 3-phenylpropionate/trans-cinnamate dioxygenase subunit beta: hcaF; 3-phenylpropionate/trans-cinnamate dioxygenase ferredoxin component: hcaC.
- cis-3-(Carboxy-ethyl)-3,5-cyclo-hexadiene-1,2-diol => 3-(2,3-Dihydroxyphenyl)propanoate. cis-3-(Carboxy-ethyl)-3,5-cyclo-hexadiene-1,2-diol + NAD+ <=> 3-(2,3-Dihydroxyphenyl)propanoate + NADH + H+ (R06784, EC 1.3.1.87). Catalysed by 2,3-dihydroxy-2,3-dihydrophenylpropionate dehydrogenase: hcaB.
- Phenylacetyl-CoA => Phenylacetic acid. Phenylacetyl-CoA + H2O <=> Phenylacetic acid + CoA (R09840, EC 3.1.2.-). Catalysed by acyl-CoA thioesterase: paaI (b1396).
- Phenyllactate <=> Phenylpyruvate. Phenyllactate + NAD+ <=> Phenylpyruvate + NADH + H+ (R01370, EC 1.1.1.237). Catalysed by hydroxycarboxylate dehydrogenase B: hcxB (b0801).
- Phenylpyruvate <=> L-Phenylalanine. L-Phenylalanine + 2-Oxoglutarate <=> Phenylpyruvate + L-Glutamate (R00694, EC 2.6.1.1, 2.6.1.57, 2.6.1.9). Catalysed by aspartate aminotransferase: aspC (b0928); histidinol-phosphate aminotransferase: hisC (b2021); aromatic-amino-acid transaminase: tyrB (b4054).
- D-Phenylalanine => Phenylpyruvate. D-Phenylalanine + H2O + Quinone <=> Phenylpyruvate + Ammonia + Hydroquinone (R01374, EC 1.4.5.1). Catalysed by D-amino-acid dehydrogenase: dadA (b1189).
- Phenylacetaldehyde <=> Phenylacetic acid. Phenylacetaldehyde + NAD+ + H2O <=> Phenylacetic acid + NADH + H+ (R02536, EC 1.2.1.39). Catalysed by phenylacetaldehyde dehydrogenase: feaB (b1385).
- L-Phenylalanine => N-Acetyl-L-phenylalanine. Acetyl-CoA + L-Phenylalanine <=> CoA + N-Acetyl-L-phenylalanine (R00693, EC 2.3.1.53). Catalysed by L-phenylalanine/L-methionine N-acetyltransferase: yhhY (b3441).
- L-Phenylalanine => 2-Phenylacetamide. L-Phenylalanine + Oxygen <=> 2-Phenylacetamide + CO2 (R00698, EC 1.11.1.21). Catalysed by catalase-peroxidase: katG (b3942).
- Phenethylamine <=> Phenylacetaldehyde. Phenethylamine + Oxygen + H2O <=> Phenylacetaldehyde + Ammonia + Hydrogen peroxide (R02613, EC 1.4.3.21). Catalysed by primary-amine oxidase: tynA (b1386).
- Phenyllactate <=> Phenylpyruvate. Phenyllactate + NADP+ <=> Phenylpyruvate + NADPH + H+ (R01371, EC 1.1.1.237). Catalysed by hydroxycarboxylate dehydrogenase B: hcxB.

[Compounds on the reference map, across all species]
Pyruvate; Acetyl-CoA; Succinate; L-Phenylalanine; L-Tyrosine; Acetaldehyde; Succinyl-CoA; Fumarate; Phenylpyruvate; trans-Cinnamate; Benzoyl-CoA; Phenylacetyl-CoA; 2-Hydroxy-2,4-pentadienoate; Phenylacetaldehyde; 4-Hydroxyphenylacetate; 3-(2-Hydroxyphenyl)propanoate; trans-2-Hydroxycinnamate; alpha-Oxo-benzeneacetic acid; 3-Oxoadipyl-CoA; D-Phenylalanine; 2-Phenylacetamide; 2-Hydroxy-3-phenylpropenoate; N-Acetyl-L-phenylalanine; 4-Hydroxy-2-oxopentanoate; 3-(2,3-Dihydroxyphenyl)propanoate; Phenylacetylglutamine; 2-Hydroxy-6-oxonona-2,4-diene-1,9-dioate; Phenethylamine; 3-Hydroxyphenylacetate; Phenylacetylglycine; Phenyllactate; Phenylpropanoate; 2-Hydroxyphenylacetate; Phenylethyl alcohol; 2,6-Dihydroxyphenylacetate; Phenylacetic acid; 3-(3-Hydroxyphenyl)propanoic acid; cis-3-(Carboxy-ethyl)-3,5-cyclo-hexadiene-1,2-diol; trans-3-Hydroxycinnamate; cis-3-(3-Carboxyethenyl)-3,5-cyclohexadiene-1,2-diol; trans-2,3-Dihydroxycinnamate; 2-Hydroxy-6-ketononatrienedioate; 5-Carboxy-2-pentenoyl-CoA; (3S)-3-Hydroxyadipyl-CoA; Phenylglyoxylyl-CoA; 3-Oxo-5,6-dehydrosuberyl-CoA; 3-Oxo-5,6-dehydrosuberyl-CoA semialdehyde; 2-Oxepin-2(3H)-ylideneacetyl-CoA; 2-(1,2-Epoxy-1,2-dihydrophenyl)acetyl-CoA; Polyporic acid

Name of this pathway: Phenylalanine metabolism - Escherichia coli K-12 MG1655
KEGG pathway eco00360
Class: Metabolism > Amino acid metabolism

[Modules complete in this genome]
- Trans-cinnamate degradation, trans-cinnamate => acetyl-CoA (M00545)
- Phenylacetate degradation, phenylaxetate => acetyl-CoA/succinyl-CoA (M00878)

[Related pathways]
- Glycolysis / Gluconeogenesis; Citrate cycle (TCA cycle); Tyrosine metabolism; Benzoate degradation; Phenylalanine, tyrosine and tryptophan biosynthesis

[References]
- Nishizuka Y et al. [Cellular Functions and Metabolic Maps] (In Japanese) Tokyo Kagaku Dojin (1997)
- Arai H et al. Genetic organization and characteristics of the 3-(3-hydroxyphenyl)propionic acid degradation pathway of Comamonas testosteroni TA441. Microbiology 145 ( Pt 10):2813-20 (1999) doi:10.1099/00221287-145-10-2813
- Diaz E et al. Characterization of the hca cluster encoding the dioxygenolytic pathway for initial catabolism of 3-phenylpropionic acid in Escherichia coli K-12. J Bacteriol 180:2915-23 (1998) PMID:9603882
- Ferrandez A et al. Genetic characterization and expression in heterologous hosts of the 3-(3-hydroxyphenyl)propionate catabolic pathway of Escherichia coli K-12. J Bacteriol 179:2573-81 (1997) PMID:9098055
- Hwang JY et al. Simultaneous synthesis of 2-phenylethanol and L-homophenylalanine using aromatic transaminase with yeast Ehrlich pathway. Biotechnol Bioeng 102:1323-9 (2009) doi:10.1002/bit.22178
- Teufel R et al. Bacterial phenylalanine and phenylacetate catabolic pathway revealed. Proc Natl Acad Sci U S A 107:14390-5 (2010) doi:10.1073/pnas.1005399107
